Microbial metabolism in diverse environments - Enterococcus rotai
KEGG pathway erx01120
Organism: Enterococcus rotai (Prokaryotes > Bacteria > Bacilli > Enterococcus)
The steps and any description are KEGG's general ones. This genome's genes are matched to them by orthology.
Only part of this genome's gene assignments is listed here.
Class: Pathway map

Ascorbate degradation, ascorbate => D-xylulose-5P (module M00550, complete in this genome):
1. Ascorbate <=> L-Ascorbate 6-phosphate. Protein N(pi)-phospho-L-histidine + Ascorbate <=> Protein histidine + L-Ascorbate 6-phosphate (R07671, EC 2.7.1.194). Catalysed by ascorbate PTS system EIIC component: ATZ35_02210.
2. L-Ascorbate 6-phosphate <=> 3-Dehydro-L-gulonate 6-phosphate. Reaction R07677.
3. 3-Dehydro-L-gulonate 6-phosphate <=> L-Xylulose 5-phosphate. 3-Dehydro-L-gulonate 6-phosphate + H+ <=> L-Xylulose 5-phosphate + CO2 (R07125, EC 4.1.1.85). Catalysed by 3-dehydro-L-gulonate-6-phosphate decarboxylase: ulaD (ATZ35_09805).
4. L-Xylulose 5-phosphate <=> L-Ribulose 5-phosphate. Reaction R03244.
5. L-Ribulose 5-phosphate <=> D-Xylulose 5-phosphate (R05850, EC 5.1.3.4). Catalysed by L-ribulose-5-phosphate 4-epimerase: araD (ATZ35_09815).

Further reactions:
- Catechol <=> 2-Hydroxymuconate semialdehyde. Catechol + Oxygen <=> 2-Hydroxymuconate semialdehyde (R00816, EC 1.13.11.2). Catalysed by catechol 2,3-dioxygenase: ATZ35_02320.
- 4-Methylcatechol <=> 2-Hydroxy-5-methyl-cis,cis-muconic semialdehyde. 4-Methylcatechol + Oxygen <=> 2-Hydroxy-5-methyl-cis,cis-muconic semialdehyde (R05295, EC 1.13.11.2). Catalysed by catechol 2,3-dioxygenase: ATZ35_02320.
- D-Glyceraldehyde 3-phosphate <=> Glycerone phosphate (R01015, EC 5.3.1.1). Catalysed by triosephosphate isomerase (TIM): tpiA (ATZ35_10020).
- D-Glyceraldehyde 3-phosphate + Glycerone phosphate <=> D-Fructose 1,6-bisphosphate. D-Fructose 1,6-bisphosphate <=> Glycerone phosphate + D-Glyceraldehyde 3-phosphate (R01068, EC 4.1.2.13). Catalysed by fructose-bisphosphate aldolase, class II: ATZ35_11665.
- D-Erythrose 4-phosphate + Glycerone phosphate <=> Sedoheptulose 1,7-bisphosphate. Sedoheptulose 1,7-bisphosphate <=> Glycerone phosphate + D-Erythrose 4-phosphate (R01829, EC 4.1.2.13). Catalysed by fructose-bisphosphate aldolase, class II: ATZ35_11665.
- Glycine <=> L-Serine. 5,10-Methylenetetrahydrofolate + Glycine + H2O <=> Tetrahydrofolate + L-Serine (R00945, EC 2.1.2.1). Catalysed by glycine hydroxymethyltransferase: glyA (ATZ35_15360).
- 2-Phospho-D-glycerate <=> Phosphoenolpyruvate. 2-Phospho-D-glycerate <=> Phosphoenolpyruvate + H2O (R00658, EC 4.2.1.11). Catalysed by enolase 1/2/3: eno (ATZ35_10025).
- D-Fructose 6-phosphate <=> alpha-D-Glucose 6-phosphate. alpha-D-Glucose 6-phosphate <=> D-Fructose 6-phosphate (R13199, EC 5.3.1.9). Catalysed by glucose-6-phosphate isomerase: pgi (ATZ35_13760).
- alpha-D-Glucose 6-phosphate <=> beta-D-Glucose 6-phosphate (R02739, EC 5.3.1.9). Catalysed by glucose-6-phosphate isomerase: pgi.
- Acetyl phosphate <=> Acetyl-CoA. Acetyl-CoA + Orthophosphate <=> CoA + Acetyl phosphate (R00230, EC 2.3.1.8). Catalysed by phosphate acetyltransferase: eutD (ATZ35_08725); putative phosphotransacetylase: ATZ35_14925.
- Formate + Tetrahydrofolate <=> 10-Formyltetrahydrofolate. Tetrahydrofolate + Formate + ATP <=> ADP + Orthophosphate + 10-Formyltetrahydrofolate (R00943, EC 6.3.4.3). Catalysed by formate--tetrahydrofolate ligase: ATZ35_08660.
- Pyruvate <=> Acetyl-CoA. Acetyl-CoA + Formate <=> CoA + Pyruvate (R00212, EC 2.3.1.54). Catalysed by formate C-acetyltransferase: ATZ35_13205.
- Hydrogen sulfide + O-Acetyl-L-serine <=> Acetate + L-Cysteine. O-Acetyl-L-serine + Hydrogen sulfide <=> L-Cysteine + Acetate (R00897, EC 2.5.1.47). Catalysed by cysteine synthase: ATZ35_13110.
- L-Serine <=> 5,10-Methylenetetrahydromethanopterin. L-Serine + 5,6,7,8-Tetrahydromethanopterin <=> 5,10-Methylenetetrahydromethanopterin + Glycine + H2O (R09099, EC 2.1.2.1). Catalysed by glycine hydroxymethyltransferase: glyA.
- 2-Phospho-D-glycerate <=> 3-Phospho-D-glycerate (R01518, EC 5.4.2.11). Catalysed by 2,3-bisphosphoglycerate-dependent phosphoglycerate mutase: gpmA (ATZ35_03330).
- alpha-D-Glucose 6-phosphate <=> beta-D-Fructose 6-phosphate (R02740, EC 5.3.1.9). Catalysed by glucose-6-phosphate isomerase: pgi.
- 2,3-Dihydroxytoluene <=> 2-Hydroxy-6-keto-2,4-heptadienoate. 2,3-Dihydroxytoluene + Oxygen <=> 2-Hydroxy-6-keto-2,4-heptadienoate (R04089, EC 1.13.11.2). Catalysed by catechol 2,3-dioxygenase: ATZ35_02320.
- Urea <=> HCO3- + Ammonia. Urea + 2 H2O <=> HCO3- + 2 Ammonia (R13420, EC 3.5.1.5). Catalysed by urease subunit alpha: ureC (ATZ35_03040); urease subunit beta: ureB (ATZ35_03045).
- Ethanol <=> Acetaldehyde. Ethanol + NAD+ <=> Acetaldehyde + NADH + H+ (R00754, EC 1.1.1.1). Catalysed by alcohol dehydrogenase, propanol-preferring: adhP (ATZ35_14255).
- D-Fructose 1-phosphate <=> Glycerone phosphate. D-Fructose 1-phosphate <=> Glycerone phosphate + D-Glyceraldehyde (R02568, EC 4.1.2.13). Catalysed by fructose-bisphosphate aldolase, class II: ATZ35_11665.
- myo-Inositol <=> 2,4,6/3,5-Pentahydroxycyclohexanone. myo-Inositol + NAD+ <=> 2,4,6/3,5-Pentahydroxycyclohexanone + NADH + H+ (R01183, EC 1.1.1.18). Catalysed by myo-inositol 2-dehydrogenase / D-chiro-inositol 1-dehydrogenase: ATZ35_03250.
- 2,4,6/3,5-Pentahydroxycyclohexanone <=> 3D-3,5/4-Trihydroxycyclohexane-1,2-dione. 2,4,6/3,5-Pentahydroxycyclohexanone <=> 3D-3,5/4-Trihydroxycyclohexane-1,2-dione + H2O (R02782, EC 4.2.1.44). Catalysed by inosose dehydratase: ATZ35_03245.
- (S)-Lactate <=> Pyruvate. (S)-Lactate + NAD+ <=> Pyruvate + NADH + H+ (R00703, EC 1.1.1.27). Catalysed by L-lactate dehydrogenase: ATZ35_08255.
- N-Succinyl-LL-2,6-diaminoheptanedioate <=> N-Succinyl-2-L-amino-6-oxoheptanedioate. N-Succinyl-LL-2,6-diaminoheptanedioate + 2-Oxoglutarate <=> N-Succinyl-2-L-amino-6-oxoheptanedioate + L-Glutamate (R04475, EC 2.6.1.17). Catalysed by acetylornithine/N-succinyldiaminopimelate aminotransferase: argD (ATZ35_11905).
- 3-Sulfocatechol <=> 2-Hydroxymuconate. 3-Sulfocatechol + Oxygen + H2O <=> 2-Hydroxymuconate + Sulfite (R07795, EC 1.13.11.2). Catalysed by catechol 2,3-dioxygenase: ATZ35_02320.
- trans-3-Chloro-2-propene-1-ol <=> trans-3-Chloroallyl aldehyde. trans-3-Chloro-2-propene-1-ol + NAD+ <=> trans-3-Chloroallyl aldehyde + NADH + H+ (R05233, EC 1.1.1.1). Catalysed by alcohol dehydrogenase, propanol-preferring: adhP.
- cis-3-Chloro-2-propene-1-ol <=> cis-3-Chloroallyl aldehyde. cis-3-Chloro-2-propene-1-ol + NAD+ <=> cis-3-Chloroallyl aldehyde + NADH + H+ (R05234, EC 1.1.1.1). Catalysed by alcohol dehydrogenase, propanol-preferring: adhP.
- 3-Vinylcatechol <=> 2-Hydroxy-6-oxoocta-2,4,7-trienoate. 3-Vinylcatechol + Oxygen <=> 2-Hydroxy-6-oxoocta-2,4,7-trienoate (R05404, EC 1.13.11.2). Catalysed by catechol 2,3-dioxygenase: ATZ35_02320.
- 4-Chlorocatechol <=> 5-Chloro-2-hydroxymuconic semialdehyde. 4-Chlorocatechol + Oxygen <=> 5-Chloro-2-hydroxymuconic semialdehyde (R05406, EC 1.13.11.2). Catalysed by catechol 2,3-dioxygenase: ATZ35_02320.
- 1-Hydroxymethylnaphthalene <=> 1-Naphthaldehyde. 1-Hydroxymethylnaphthalene + NAD+ <=> 1-Naphthaldehyde + NADH + H+ (R06917, EC 1.1.1.1). Catalysed by alcohol dehydrogenase, propanol-preferring: adhP.
- (2-Naphthyl)methanol <=> 2-Naphthaldehyde. (2-Naphthyl)methanol + NAD+ <=> 2-Naphthaldehyde + NADH + H+ (R06927, EC 1.1.1.1). Catalysed by alcohol dehydrogenase, propanol-preferring: adhP.
- 1D-chiro-Inositol <=> 1-Keto-D-chiro-inositol. 1D-chiro-Inositol + NAD+ <=> 1-Keto-D-chiro-inositol + NADH + H+ (R09951, EC 1.1.1.369). Catalysed by myo-inositol 2-dehydrogenase / D-chiro-inositol 1-dehydrogenase: ATZ35_03250.

Modules complete in this genome:
- Ascorbate degradation, ascorbate => D-xylulose-5P (M00550)
- Phosphate acetyltransferase-acetate kinase pathway, acetyl-CoA => acetate (M00579)
